AGORA2 Escherichia coli TW09109: Inositol phosphate metabolism
Organism: Escherichia coli TW09109
3 reactions and 1 gene.

reaction | equation | compartment | EC | gene rule | PMID
MI1PP: Myo-Inositol 1-Phosphatase | H2O + 1D-myo-inositol 1-phosphate(2-) -> myo-inositol + phosphate | cytosol | 3.1.3.25 | ECTW09109_RS08730 | -
MI3PP: Myo-Inositol 3-Phosphatase | H2O + 1D-myo-inositol 3-phosphate(2-) -> myo-inositol + phosphate | cytosol | 3.1.3.25 | ECTW09109_RS08730 | -
MI4PP: Myo-Inositol 4-Phosphatase | H2O + 1D-myo-inositol 4-phosphate(2-) -> myo-inositol + phosphate | cytosol | 3.1.3.25 | ECTW09109_RS08730 | -